Histidine metabolism in Pseudomonas aeruginosa PAO1
Subsystem of pair10_40-400GAP (csiro/PLUM), a genome-scale metabolic model of Pseudomonas aeruginosa PAO1. It holds 11 reactions and 15 genes.
The model file names no subsystems; reactions are grouped by the subsystem or pathway that their identifiers have in BiGG, VMH, KEGG or MetaCyc, so a group may be only a fragment of its pathway.

- H2O + L-Histidinol + 2 NAD+ → 3 H+ + L-Histidine + 2 NADH in the cytosol. histidinol dehydrogenase (EC 1.1.1.23), encoded by hisD.
- L-Glutamine + 5-[(5-phospho-1-deoxyribulos-1-ylamino)methylideneamino]-1-(5-phosphoribosyl)imidazole-4-carboxamide → 5-Amino-1-(5-Phospho-D-ribosyl)imidazole-4-carboxamide + D-erythro-1-(Imidazol-4-yl)glycerol 3-phosphate + L-Glutamate + 2 H+ in the cytosol. Imidazole-glycerol-3-phosphate synthase (EC 2.4.2.-, 4.1.3.-, 4.3.2.), encoded by hisH2 or hisH1.
- D-erythro-1-(Imidazol-4-yl)glycerol 3-phosphate + H+ → H2O + 3-(Imidazol-4-yl)-2-oxopropyl phosphate in the cytosol. imidazoleglycerol-phosphate dehydratase (EC 4.2.1.19), encoded by hisB.
- L-Glutamate + 3-(Imidazol-4-yl)-2-oxopropyl phosphate → 2-Oxoglutarate + H+ + L-Histidinol phosphate in the cytosol. histidinol-phosphate transaminase (EC 2.6.1.9), encoded by hisC1 or hisC2 or PA2531.
- ATP + alpha-D-Ribose 5-phosphate ⇌ AMP + H+ + 5-Phospho-alpha-D-ribose 1-diphosphate in the cytosol. phosphoribosylpyrophosphate synthetase (EC 2.7.6.1), encoded by prs.
- ATP + 5-Phospho-alpha-D-ribose 1-diphosphate → Diphosphate + 1-(5-Phosphoribosyl)-ATP in the cytosol. ATP phosphoribosyltransferase (EC 2.4.2.17), encoded by hisG.
- H2O + 1-(5-Phosphoribosyl)-ATP → H+ + Diphosphate + 1-(5-Phosphoribosyl)-AMP in the cytosol. phosphoribosyl-ATP pyrophosphatase (EC 3.6.1.31), encoded by hisE.
- H2O + H+ + 1-(5-Phosphoribosyl)-AMP → 1-(5-Phosphoribosyl)-5-[(5-phosphoribosylamino)methylideneamino]imidazole-4-carboxamide in the cytosol. phosphoribosyl-AMP cyclohydrolase (EC 3.5.4.19), encoded by hisI.
- H2O + Urocanate → 4-Imidazolone-5-propanoate in the cytosol. urocanase (EC 4.2.1.49), encoded by hutU.
- 4-Imidazolone-5-propanoate + H2O → N-Formimidoyl-L-glutamate in the cytosol. imidazolonepropionase (EC 3.5.2, 3.5.2.7), encoded by hutI.
- N-Formimidoyl-L-glutamate + H2O → Formamide + L-Glutamate in the cytosol. formimidoylglutamase (EC 3.5.3.8), encoded by PA3175 or hutG.

Genes: hisG, PA3175, hutG, hisD, hisC1, hisC2, PA2531, hisH2, hisH1, hisB, hutI, hisI, hisE, prs, hutU